A KEGG organism pathway
Organism: Aeromonas rivuli (Prokaryotes > Bacteria > other Gammaproteobacteria > Aeromonas) (part 1 of 8)
Derived from the reference map by orthology, which does not show that the pathway is active here.

Reaction sequence 1:
Step 1: Acetyl-[acyl-carrier protein] + Malonyl-[acyl-carrier protein] <=> Acetoacetyl-[acp]. Acetyl-[acyl-carrier protein] + Malonyl-[acyl-carrier protein] <=> Acetoacetyl-[acp] + CO2 + Acyl-carrier protein (R04355, EC 2.3.1.179, 2.3.1.41). Catalysed by 3-oxoacyl-[acyl-carrier-protein] synthase I: KYK33_05005, fabB (KYK33_09180); 3-oxoacyl-[acyl-carrier-protein] synthase II: KYK33_05020, fabF (KYK33_10310), fabF (KYK33_14270).
Step 2: Acetoacetyl-[acp] <=> (3R)-3-Hydroxybutanoyl-[acyl-carrier protein]. (3R)-3-Hydroxybutanoyl-[acyl-carrier protein] + NADP+ <=> Acetoacetyl-[acp] + NADPH + H+ (R04533, EC 1.1.1.100). Catalysed by 3-oxoacyl-[acyl-carrier protein] reductase: KYK33_05015, fabG (KYK33_10320), KYK33_11405.
Step 3: (3R)-3-Hydroxybutanoyl-[acyl-carrier protein] <=> But-2-enoyl-[acyl-carrier protein]. (3R)-3-Hydroxybutanoyl-[acyl-carrier protein] <=> But-2-enoyl-[acyl-carrier protein] + H2O (R04428, EC 4.2.1.59). Catalysed by 3-hydroxyacyl-[acyl-carrier protein] dehydratase / trans-2-decenoyl-[acyl-carrier protein] isomerase: fabA (KYK33_10120); 3-hydroxyacyl-[acyl-carrier-protein] dehydratase: fabZ (KYK33_14810).
Step 4: But-2-enoyl-[acyl-carrier protein] <=> Butyryl-[acp]. Butyryl-[acp] + NAD+ <=> But-2-enoyl-[acyl-carrier protein] + NADH + H+ (R04429, EC 1.3.1.9). Catalysed by enoyl-[acyl-carrier protein] reductase / trans-2-enoyl-CoA reductase (NAD+): KYK33_00360, KYK33_12025.
Step 5: Butyryl-[acp] + Malonyl-[acyl-carrier protein] <=> 3-Oxohexanoyl-[acp]. Butyryl-[acp] + Malonyl-[acyl-carrier protein] <=> 3-Oxohexanoyl-[acp] + CO2 + Acyl-carrier protein (R04952, EC 2.3.1.179, 2.3.1.41). Catalysed by 3-oxoacyl-[acyl-carrier-protein] synthase I: KYK33_05005, fabB; 3-oxoacyl-[acyl-carrier-protein] synthase II: KYK33_05020, fabF.
Step 6: 3-Oxohexanoyl-[acp] <=> (3R)-3-Hydroxyhexanoyl-[acyl-carrier protein]. (3R)-3-Hydroxyhexanoyl-[acyl-carrier protein] + NADP+ <=> 3-Oxohexanoyl-[acp] + NADPH + H+ (R04953, EC 1.1.1.100). Catalysed by 3-oxoacyl-[acyl-carrier protein] reductase: KYK33_05015, fabG, KYK33_11405.
Step 7: (3R)-3-Hydroxyhexanoyl-[acyl-carrier protein] <=> trans-Hex-2-enoyl-[acp]. (3R)-3-Hydroxyhexanoyl-[acyl-carrier protein] <=> trans-Hex-2-enoyl-[acp] + H2O (R04954, EC 4.2.1.59). Catalysed by 3-hydroxyacyl-[acyl-carrier protein] dehydratase / trans-2-decenoyl-[acyl-carrier protein] isomerase: fabA; 3-hydroxyacyl-[acyl-carrier-protein] dehydratase: fabZ.
Step 8: trans-Hex-2-enoyl-[acp] <=> Hexanoyl-[acp]. Hexanoyl-[acp] + NAD+ <=> trans-Hex-2-enoyl-[acp] + NADH + H+ (R04955, EC 1.3.1.9). Catalysed by enoyl-[acyl-carrier protein] reductase / trans-2-enoyl-CoA reductase (NAD+): KYK33_00360, KYK33_12025.
Step 9: Hexanoyl-[acp] + Malonyl-[acyl-carrier protein] <=> 3-Oxooctanoyl-[acp]. Hexanoyl-[acp] + Malonyl-[acyl-carrier protein] <=> 3-Oxooctanoyl-[acp] + CO2 + Acyl-carrier protein (R04957, EC 2.3.1.179, 2.3.1.41). Catalysed by 3-oxoacyl-[acyl-carrier-protein] synthase I: KYK33_05005, fabB; 3-oxoacyl-[acyl-carrier-protein] synthase II: KYK33_05020, fabF.
Step 10: 3-Oxooctanoyl-[acp] <=> (3R)-3-Hydroxyoctanoyl-[acyl-carrier protein]. (3R)-3-Hydroxyoctanoyl-[acyl-carrier protein] + NADP+ <=> 3-Oxooctanoyl-[acp] + NADPH + H+ (R04536, EC 1.1.1.100). Catalysed by 3-oxoacyl-[acyl-carrier protein] reductase: KYK33_05015, fabG, KYK33_11405.
Step 11: (3R)-3-Hydroxyoctanoyl-[acyl-carrier protein] <=> trans-Oct-2-enoyl-[acp]. (3R)-3-Hydroxyoctanoyl-[acyl-carrier protein] <=> trans-Oct-2-enoyl-[acp] + H2O (R04537, EC 4.2.1.59). Catalysed by 3-hydroxyacyl-[acyl-carrier protein] dehydratase / trans-2-decenoyl-[acyl-carrier protein] isomerase: fabA; 3-hydroxyacyl-[acyl-carrier-protein] dehydratase: fabZ.
Step 12: trans-Oct-2-enoyl-[acp] <=> Octanoyl-[acp]. Octanoyl-[acp] + NAD+ <=> trans-Oct-2-enoyl-[acp] + NADH + H+ (R04958, EC 1.3.1.9). Catalysed by enoyl-[acyl-carrier protein] reductase / trans-2-enoyl-CoA reductase (NAD+): KYK33_00360, KYK33_12025.
Step 13: Octanoyl-[acp] + Malonyl-[acyl-carrier protein] <=> 3-Oxodecanoyl-[acp]. Octanoyl-[acp] + Malonyl-[acyl-carrier protein] <=> 3-Oxodecanoyl-[acp] + CO2 + Acyl-carrier protein (R04960, EC 2.3.1.179, 2.3.1.41). Catalysed by 3-oxoacyl-[acyl-carrier-protein] synthase I: KYK33_05005, fabB; 3-oxoacyl-[acyl-carrier-protein] synthase II: KYK33_05020, fabF.
Step 14: 3-Oxodecanoyl-[acp] <=> (3R)-3-Hydroxydecanoyl-[acyl-carrier protein]. (3R)-3-Hydroxydecanoyl-[acyl-carrier protein] + NADP+ <=> 3-Oxodecanoyl-[acp] + NADPH (R04534, EC 1.1.1.100). Catalysed by 3-oxoacyl-[acyl-carrier protein] reductase: KYK33_05015, fabG, KYK33_11405.
Step 15: (3R)-3-Hydroxydecanoyl-[acyl-carrier protein] <=> trans-Dec-2-enoyl-[acp]. (3R)-3-Hydroxydecanoyl-[acyl-carrier protein] <=> trans-Dec-2-enoyl-[acp] + H2O (R04535, EC 4.2.1.59). Catalysed by 3-hydroxyacyl-[acyl-carrier protein] dehydratase / trans-2-decenoyl-[acyl-carrier protein] isomerase: fabA; 3-hydroxyacyl-[acyl-carrier-protein] dehydratase: fabZ.
Step 16: trans-Dec-2-enoyl-[acp] <=> Decanoyl-[acp]. Decanoyl-[acp] + NAD+ <=> trans-Dec-2-enoyl-[acp] + NADH + H+ (R04961, EC 1.3.1.9). Catalysed by enoyl-[acyl-carrier protein] reductase / trans-2-enoyl-CoA reductase (NAD+): KYK33_00360, KYK33_12025.
Step 17: Decanoyl-[acp] + Malonyl-[acyl-carrier protein] <=> 3-Oxododecanoyl-[acp]. Decanoyl-[acp] + Malonyl-[acyl-carrier protein] <=> 3-Oxododecanoyl-[acp] + CO2 + Acyl-carrier protein (R04963, EC 2.3.1.179, 2.3.1.41). Catalysed by 3-oxoacyl-[acyl-carrier-protein] synthase I: KYK33_05005, fabB; 3-oxoacyl-[acyl-carrier-protein] synthase II: KYK33_05020, fabF.
Step 18: 3-Oxododecanoyl-[acp] <=> (3R)-3-Hydroxydodecanoyl-[acyl-carrier protein]. (3R)-3-Hydroxydodecanoyl-[acyl-carrier protein] + NADP+ <=> 3-Oxododecanoyl-[acp] + NADPH + H+ (R04964, EC 1.1.1.100). Catalysed by 3-oxoacyl-[acyl-carrier protein] reductase: KYK33_05015, fabG, KYK33_11405.
Step 19: (3R)-3-Hydroxydodecanoyl-[acyl-carrier protein] <=> trans-Dodec-2-enoyl-[acp]. (3R)-3-Hydroxydodecanoyl-[acyl-carrier protein] <=> trans-Dodec-2-enoyl-[acp] + H2O (R04965, EC 4.2.1.59). Catalysed by 3-hydroxyacyl-[acyl-carrier protein] dehydratase / trans-2-decenoyl-[acyl-carrier protein] isomerase: fabA; 3-hydroxyacyl-[acyl-carrier-protein] dehydratase: fabZ.
Step 20: trans-Dodec-2-enoyl-[acp] <=> Dodecanoyl-[acyl-carrier protein]. Dodecanoyl-[acyl-carrier protein] + NAD+ <=> trans-Dodec-2-enoyl-[acp] + NADH + H+ (R04724, EC 1.3.1.9). Catalysed by enoyl-[acyl-carrier protein] reductase / trans-2-enoyl-CoA reductase (NAD+): KYK33_00360, KYK33_12025.
Step 21: Dodecanoyl-[acyl-carrier protein] + Malonyl-[acyl-carrier protein] <=> 3-Oxotetradecanoyl-[acp]. Dodecanoyl-[acyl-carrier protein] + Malonyl-[acyl-carrier protein] <=> 3-Oxotetradecanoyl-[acp] + CO2 + Acyl-carrier protein (R04726, EC 2.3.1.179, 2.3.1.41). Catalysed by 3-oxoacyl-[acyl-carrier-protein] synthase I: KYK33_05005, fabB; 3-oxoacyl-[acyl-carrier-protein] synthase II: KYK33_05020, fabF.
Step 22: 3-Oxotetradecanoyl-[acp] <=> (3R)-3-Hydroxytetradecanoyl-[acyl-carrier protein]. (3R)-3-Hydroxytetradecanoyl-[acyl-carrier protein] + NADP+ <=> 3-Oxotetradecanoyl-[acp] + NADPH + H+ (R04566, EC 1.1.1.100). Catalysed by 3-oxoacyl-[acyl-carrier protein] reductase: KYK33_05015, fabG, KYK33_11405.
Step 23: (3R)-3-Hydroxytetradecanoyl-[acyl-carrier protein] <=> trans-Tetradec-2-enoyl-[acp]. (3R)-3-Hydroxytetradecanoyl-[acyl-carrier protein] <=> trans-Tetradec-2-enoyl-[acp] + H2O (R04568, EC 4.2.1.59). Catalysed by 3-hydroxyacyl-[acyl-carrier protein] dehydratase / trans-2-decenoyl-[acyl-carrier protein] isomerase: fabA; 3-hydroxyacyl-[acyl-carrier-protein] dehydratase: fabZ.
Step 24: trans-Tetradec-2-enoyl-[acp] <=> Tetradecanoyl-[acp]. Tetradecanoyl-[acp] + NAD+ <=> trans-Tetradec-2-enoyl-[acp] + NADH + H+ (R04966, EC 1.3.1.9). Catalysed by enoyl-[acyl-carrier protein] reductase / trans-2-enoyl-CoA reductase (NAD+): KYK33_00360, KYK33_12025.
Step 25: Tetradecanoyl-[acp] + Malonyl-[acyl-carrier protein] <=> 3-Oxohexadecanoyl-[acp]. Tetradecanoyl-[acp] + Malonyl-[acyl-carrier protein] <=> 3-Oxohexadecanoyl-[acp] + CO2 + Acyl-carrier protein (R04968, EC 2.3.1.179, 2.3.1.41). Catalysed by 3-oxoacyl-[acyl-carrier-protein] synthase I: KYK33_05005, fabB; 3-oxoacyl-[acyl-carrier-protein] synthase II: KYK33_05020, fabF.
Step 26: 3-Oxohexadecanoyl-[acp] <=> (3R)-3-Hydroxypalmitoyl-[acyl-carrier protein]. (3R)-3-Hydroxypalmitoyl-[acyl-carrier protein] + NADP+ <=> 3-Oxohexadecanoyl-[acp] + NADPH + H+ (R04543, EC 1.1.1.100). Catalysed by 3-oxoacyl-[acyl-carrier protein] reductase: KYK33_05015, fabG, KYK33_11405.
Step 27: (3R)-3-Hydroxypalmitoyl-[acyl-carrier protein] <=> trans-Hexadec-2-enoyl-[acp]. (3R)-3-Hydroxypalmitoyl-[acyl-carrier protein] <=> trans-Hexadec-2-enoyl-[acp] + H2O (R04544, EC 4.2.1.59). Catalysed by 3-hydroxyacyl-[acyl-carrier protein] dehydratase / trans-2-decenoyl-[acyl-carrier protein] isomerase: fabA; 3-hydroxyacyl-[acyl-carrier-protein] dehydratase: fabZ.
Step 28: trans-Hexadec-2-enoyl-[acp] <=> Hexadecanoyl-[acp]. Hexadecanoyl-[acp] + NAD+ <=> trans-Hexadec-2-enoyl-[acp] + NADH + H+ (R04969, EC 1.3.1.9). Catalysed by enoyl-[acyl-carrier protein] reductase / trans-2-enoyl-CoA reductase (NAD+): KYK33_00360, KYK33_12025.

Reaction sequence 2 (genes listed for only part of it):
Step 1: Palmitoyl-CoA <=> trans-Hexadec-2-enoyl-CoA. Palmitoyl-CoA + FAD <=> trans-Hexadec-2-enoyl-CoA + FADH2 (R01279, EC 1.3.99.-). Catalysed by acyl-CoA dehydrogenase: fadE (KYK33_07695), KYK33_14005.
Step 2: trans-Hexadec-2-enoyl-CoA <=> (S)-3-Hydroxyhexadecanoyl-CoA. (S)-3-Hydroxyhexadecanoyl-CoA <=> trans-Hexadec-2-enoyl-CoA + H2O (R04738, EC 4.2.1.17). Catalysed by 3-hydroxyacyl-CoA dehydrogenase / enoyl-CoA hydratase / 3-hydroxybutyryl-CoA epimerase: fadJ (KYK33_09270); 3-hydroxyacyl-CoA dehydrogenase / enoyl-CoA hydratase / 3-hydroxybutyryl-CoA epimerase / enoyl-CoA isomerase: fadB (KYK33_19725).
Step 3: (S)-3-Hydroxyhexadecanoyl-CoA <=> 3-Oxopalmitoyl-CoA. (S)-3-Hydroxyhexadecanoyl-CoA + NAD+ <=> 3-Oxopalmitoyl-CoA + NADH + H+ (R04737, EC 1.1.1.35). Catalysed by 3-hydroxyacyl-CoA dehydrogenase / enoyl-CoA hydratase / 3-hydroxybutyryl-CoA epimerase: fadJ; 3-hydroxyacyl-CoA dehydrogenase / enoyl-CoA hydratase / 3-hydroxybutyryl-CoA epimerase / enoyl-CoA isomerase: fadB.
Step 4: 3-Oxopalmitoyl-CoA <=> Tetradecanoyl-CoA + Acetyl-CoA. Tetradecanoyl-CoA + Acetyl-CoA <=> CoA + 3-Oxopalmitoyl-CoA (R03991, EC 2.3.1.16). Catalysed by acetyl-CoA acyltransferase: fadI (KYK33_09265), fadA (KYK33_19730).
Step 5: Tetradecanoyl-CoA <=> trans-Tetradec-2-enoyl-CoA. Tetradecanoyl-CoA + FAD <=> trans-Tetradec-2-enoyl-CoA + FADH2 (R03990, EC 1.3.99.-). Catalysed by acyl-CoA dehydrogenase: fadE, KYK33_14005.
Step 6: trans-Tetradec-2-enoyl-CoA <=> (S)-3-Hydroxytetradecanoyl-CoA. (S)-3-Hydroxytetradecanoyl-CoA <=> trans-Tetradec-2-enoyl-CoA + H2O (R04740, EC 4.2.1.17). Catalysed by 3-hydroxyacyl-CoA dehydrogenase / enoyl-CoA hydratase / 3-hydroxybutyryl-CoA epimerase: fadJ; 3-hydroxyacyl-CoA dehydrogenase / enoyl-CoA hydratase / 3-hydroxybutyryl-CoA epimerase / enoyl-CoA isomerase: fadB.
Step 7: (S)-3-Hydroxytetradecanoyl-CoA <=> 3-Oxotetradecanoyl-CoA. (S)-3-Hydroxytetradecanoyl-CoA + NAD+ <=> 3-Oxotetradecanoyl-CoA + NADH (R04739, EC 1.1.1.35). Catalysed by 3-hydroxyacyl-CoA dehydrogenase / enoyl-CoA hydratase / 3-hydroxybutyryl-CoA epimerase: fadJ; 3-hydroxyacyl-CoA dehydrogenase / enoyl-CoA hydratase / 3-hydroxybutyryl-CoA epimerase / enoyl-CoA isomerase: fadB.
Step 8: 3-Oxotetradecanoyl-CoA <=> Lauroyl-CoA + Acetyl-CoA. Lauroyl-CoA + Acetyl-CoA <=> CoA + 3-Oxotetradecanoyl-CoA (R03858, EC 2.3.1.16). Catalysed by acetyl-CoA acyltransferase: fadI, fadA.
Step 9: Lauroyl-CoA <=> 2-trans-Dodecenoyl-CoA. Lauroyl-CoA + FAD <=> 2-trans-Dodecenoyl-CoA + FADH2 (R03857, EC 1.3.99.-). Catalysed by acyl-CoA dehydrogenase: fadE, KYK33_14005.
Step 10: 2-trans-Dodecenoyl-CoA <=> (S)-3-Hydroxydodecanoyl-CoA. (S)-3-Hydroxydodecanoyl-CoA <=> 2-trans-Dodecenoyl-CoA + H2O (R04170, EC 4.2.1.17). Catalysed by 3-hydroxyacyl-CoA dehydrogenase / enoyl-CoA hydratase / 3-hydroxybutyryl-CoA epimerase: fadJ; 3-hydroxyacyl-CoA dehydrogenase / enoyl-CoA hydratase / 3-hydroxybutyryl-CoA epimerase / enoyl-CoA isomerase: fadB.
Step 11: (S)-3-Hydroxydodecanoyl-CoA <=> 3-Oxododecanoyl-CoA. (S)-3-Hydroxydodecanoyl-CoA + NAD+ <=> 3-Oxododecanoyl-CoA + NADH + H+ (R04741, EC 1.1.1.35). Catalysed by 3-hydroxyacyl-CoA dehydrogenase / enoyl-CoA hydratase / 3-hydroxybutyryl-CoA epimerase: fadJ; 3-hydroxyacyl-CoA dehydrogenase / enoyl-CoA hydratase / 3-hydroxybutyryl-CoA epimerase / enoyl-CoA isomerase: fadB.
Step 12: 3-Oxododecanoyl-CoA <=> Decanoyl-CoA + Acetyl-CoA. Decanoyl-CoA + Acetyl-CoA <=> CoA + 3-Oxododecanoyl-CoA (R04742, EC 2.3.1.16). Catalysed by acetyl-CoA acyltransferase: fadI, fadA.
Step 13: Decanoyl-CoA <=> trans-Dec-2-enoyl-CoA. Decanoyl-CoA + FAD <=> trans-Dec-2-enoyl-CoA + FADH2 (R04754, EC 1.3.99.-). Catalysed by acyl-CoA dehydrogenase: fadE, KYK33_14005.
Step 14: trans-Dec-2-enoyl-CoA <=> (S)-Hydroxydecanoyl-CoA. (S)-Hydroxydecanoyl-CoA <=> trans-Dec-2-enoyl-CoA + H2O (R04744, EC 4.2.1.17). Catalysed by 3-hydroxyacyl-CoA dehydrogenase / enoyl-CoA hydratase / 3-hydroxybutyryl-CoA epimerase: fadJ; 3-hydroxyacyl-CoA dehydrogenase / enoyl-CoA hydratase / 3-hydroxybutyryl-CoA epimerase / enoyl-CoA isomerase: fadB.
Step 15: (S)-Hydroxydecanoyl-CoA <=> 3-Oxodecanoyl-CoA. Reaction R04743. No gene is listed for this step.
Step 16: 3-Oxodecanoyl-CoA <=> Octanoyl-CoA + Acetyl-CoA. Octanoyl-CoA + Acetyl-CoA <=> CoA + 3-Oxodecanoyl-CoA (R03778, EC 2.3.1.16). Catalysed by acetyl-CoA acyltransferase: fadI, fadA.
Step 17: Octanoyl-CoA <=> trans-Oct-2-enoyl-CoA. Octanoyl-CoA + FAD <=> trans-Oct-2-enoyl-CoA + FADH2 (R03777, EC 1.3.99.-). Catalysed by acyl-CoA dehydrogenase: fadE, KYK33_14005.
Step 18: trans-Oct-2-enoyl-CoA <=> (S)-3-Hydroxyoctanoyl-CoA. (S)-3-Hydroxyoctanoyl-CoA <=> trans-Oct-2-enoyl-CoA + H2O (R04746, EC 4.2.1.17). Catalysed by 3-hydroxyacyl-CoA dehydrogenase / enoyl-CoA hydratase / 3-hydroxybutyryl-CoA epimerase: fadJ; 3-hydroxyacyl-CoA dehydrogenase / enoyl-CoA hydratase / 3-hydroxybutyryl-CoA epimerase / enoyl-CoA isomerase: fadB.
Step 19: (S)-3-Hydroxyoctanoyl-CoA <=> 3-Oxooctanoyl-CoA. (S)-3-Hydroxyoctanoyl-CoA + NAD+ <=> 3-Oxooctanoyl-CoA + NADH + H+ (R04745, EC 1.1.1.35). Catalysed by 3-hydroxyacyl-CoA dehydrogenase / enoyl-CoA hydratase / 3-hydroxybutyryl-CoA epimerase: fadJ; 3-hydroxyacyl-CoA dehydrogenase / enoyl-CoA hydratase / 3-hydroxybutyryl-CoA epimerase / enoyl-CoA isomerase: fadB.
Step 20: 3-Oxooctanoyl-CoA <=> Hexanoyl-CoA + Acetyl-CoA. Hexanoyl-CoA + Acetyl-CoA <=> CoA + 3-Oxooctanoyl-CoA (R04747, EC 2.3.1.16). Catalysed by acetyl-CoA acyltransferase: fadI, fadA.
Step 21: Hexanoyl-CoA <=> trans-Hex-2-enoyl-CoA. Hexanoyl-CoA + FAD <=> trans-Hex-2-enoyl-CoA + FADH2 (R04751, EC 1.3.99.-). Catalysed by acyl-CoA dehydrogenase: fadE, KYK33_14005.
Step 22: trans-Hex-2-enoyl-CoA <=> (S)-Hydroxyhexanoyl-CoA. (S)-Hydroxyhexanoyl-CoA <=> trans-Hex-2-enoyl-CoA + H2O (R04749, EC 4.2.1.17). Catalysed by 3-hydroxyacyl-CoA dehydrogenase / enoyl-CoA hydratase / 3-hydroxybutyryl-CoA epimerase: fadJ; 3-hydroxyacyl-CoA dehydrogenase / enoyl-CoA hydratase / 3-hydroxybutyryl-CoA epimerase / enoyl-CoA isomerase: fadB.
Step 23: (S)-Hydroxyhexanoyl-CoA <=> 3-Oxohexanoyl-CoA. (S)-Hydroxyhexanoyl-CoA + NAD+ <=> 3-Oxohexanoyl-CoA + NADH + H+ (R04748, EC 1.1.1.35). Catalysed by 3-hydroxyacyl-CoA dehydrogenase / enoyl-CoA hydratase / 3-hydroxybutyryl-CoA epimerase: fadJ; 3-hydroxyacyl-CoA dehydrogenase / enoyl-CoA hydratase / 3-hydroxybutyryl-CoA epimerase / enoyl-CoA isomerase: fadB.
Step 24: 3-Oxohexanoyl-CoA <=> Butanoyl-CoA + Acetyl-CoA. Acetyl-CoA + Butanoyl-CoA <=> CoA + 3-Oxohexanoyl-CoA (R01177, EC 2.3.1.16, 2.3.1.9). Catalysed by acetyl-CoA C-acetyltransferase: KYK33_09205; acetyl-CoA acyltransferase: fadI, fadA.
Step 25: Butanoyl-CoA <=> Crotonoyl-CoA. Butanoyl-CoA + FAD <=> FADH2 + Crotonoyl-CoA (R01175, EC 1.3.99.-). Catalysed by acyl-CoA dehydrogenase: fadE, KYK33_14005.
Step 26: Crotonoyl-CoA <=> (S)-3-Hydroxybutanoyl-CoA. (S)-3-Hydroxybutanoyl-CoA <=> Crotonoyl-CoA + H2O (R03026, EC 4.2.1.17). Catalysed by 3-hydroxyacyl-CoA dehydrogenase / enoyl-CoA hydratase / 3-hydroxybutyryl-CoA epimerase: fadJ; 3-hydroxyacyl-CoA dehydrogenase / enoyl-CoA hydratase / 3-hydroxybutyryl-CoA epimerase / enoyl-CoA isomerase: fadB.
Step 27: (S)-3-Hydroxybutanoyl-CoA <=> Acetoacetyl-CoA. (S)-3-Hydroxybutanoyl-CoA + NAD+ <=> Acetoacetyl-CoA + NADH + H+ (R01975, EC 1.1.1.35). Catalysed by 3-hydroxyacyl-CoA dehydrogenase / enoyl-CoA hydratase / 3-hydroxybutyryl-CoA epimerase: fadJ; 3-hydroxyacyl-CoA dehydrogenase / enoyl-CoA hydratase / 3-hydroxybutyryl-CoA epimerase / enoyl-CoA isomerase: fadB.
Step 28: Acetoacetyl-CoA <=> Acetyl-CoA. 2 Acetyl-CoA <=> CoA + Acetoacetyl-CoA (R00238, EC 2.3.1.16, 2.3.1.9). Catalysed by acetyl-CoA C-acetyltransferase: KYK33_09205; acetyl-CoA acyltransferase: fadI, fadA.

Reaction sequence 3:
Step 1: Acetyl-CoA + Oxaloacetate <=> Citrate. Citrate + CoA <=> Acetyl-CoA + H2O + Oxaloacetate (R00351, EC 2.3.3.1, 2.3.3.5). Catalysed by citrate synthase: KYK33_10415; 2-methylcitrate synthase: prpC (KYK33_06805).
Step 2: Citrate <=> Isocitrate. Citrate <=> cis-Aconitate + H2O (R01325, EC 4.2.1.3). Catalysed by aconitate hydratase 2 / 2-methylisocitrate dehydratase: acnB (KYK33_02645). Then: Isocitrate <=> cis-Aconitate + H2O (R01900, EC 4.2.1.3). Catalysed by aconitate hydratase 2 / 2-methylisocitrate dehydratase: acnB. Alternatively: Citrate <=> Isocitrate (R01324, EC 4.2.1.3). Catalysed by aconitate hydratase 2 / 2-methylisocitrate dehydratase: acnB.
Step 3: Isocitrate <=> 2-Oxoglutarate. Isocitrate + NADP+ <=> Oxalosuccinate + NADPH + H+ (R01899, EC 1.1.1.42). Catalysed by isocitrate dehydrogenase: icd (KYK33_13545). Then: Oxalosuccinate <=> 2-Oxoglutarate + CO2 (R00268, EC 1.1.1.42). Catalysed by isocitrate dehydrogenase: icd. Alternatively: Isocitrate + NADP+ <=> 2-Oxoglutarate + CO2 + NADPH + H+ (R00267, EC 1.1.1.42). Catalysed by isocitrate dehydrogenase: icd. Alternatively: Isocitrate + NAD+ <=> 2-Oxoglutarate + CO2 + NADH + H+ (R00709, EC 1.1.1.41). Catalysed by isocitrate dehydrogenase (NAD+): KYK33_14975.
Step 4: 2-Oxoglutarate + Enzyme N6-(lipoyl)lysine => [Dihydrolipoyllysine-residue succinyltransferase] S-succinyldihydrolipoyllysine. 2-Oxoglutarate + Thiamin diphosphate <=> 3-Carboxy-1-hydroxypropyl-ThPP + CO2 (R00621, EC 1.2.4.2). Catalysed by 2-oxoglutarate dehydrogenase E1 component: sucA (KYK33_10390). Then: 3-Carboxy-1-hydroxypropyl-ThPP + Enzyme N6-(lipoyl)lysine <=> [Dihydrolipoyllysine-residue succinyltransferase] S-succinyldihydrolipoyllysine + Thiamin diphosphate (R03316, EC 1.2.4.2). Catalysed by 2-oxoglutarate dehydrogenase E1 component: sucA. Alternatively: 2-Oxoglutarate + Enzyme N6-(lipoyl)lysine <=> [Dihydrolipoyllysine-residue succinyltransferase] S-succinyldihydrolipoyllysine + CO2 (R01700, EC 1.2.4.2). Catalysed by 2-oxoglutarate dehydrogenase E1 component: sucA.
Step 5: [Dihydrolipoyllysine-residue succinyltransferase] S-succinyldihydrolipoyllysine => Succinyl-CoA + Enzyme N6-(dihydrolipoyl)lysine. Succinyl-CoA + Enzyme N6-(dihydrolipoyl)lysine <=> CoA + [Dihydrolipoyllysine-residue succinyltransferase] S-succinyldihydrolipoyllysine (R02570, EC 2.3.1.61). Catalysed by 2-oxoglutarate dehydrogenase E2 component (dihydrolipoamide succinyltransferase): odhB (KYK33_10385).
Step 6: Enzyme N6-(dihydrolipoyl)lysine <=> Enzyme N6-(lipoyl)lysine. Enzyme N6-(dihydrolipoyl)lysine + NAD+ <=> Enzyme N6-(lipoyl)lysine + NADH + H+ (R07618, EC 1.8.1.4). Catalysed by dihydrolipoyl dehydrogenase: lpdA (KYK33_02625).
Step 7: Succinyl-CoA <=> Succinate. ATP + Succinate + CoA <=> ADP + Orthophosphate + Succinyl-CoA (R00405, EC 6.2.1.5). Catalysed by succinyl-CoA synthetase alpha subunit: sucD (KYK33_10375); succinyl-CoA synthetase beta subunit: sucC (KYK33_10380).
Step 8: Succinate <=> Fumarate. Quinone + Succinate <=> Hydroquinone + Fumarate (R02164, EC 1.3.5.1). Catalysed by succinate dehydrogenase flavoprotein subunit: sdhA (KYK33_10400); succinate dehydrogenase iron-sulfur subunit: KYK33_10395; succinate dehydrogenase cytochrome b subunit: sdhC (KYK33_10410); succinate dehydrogenase membrane anchor subunit: sdhD (KYK33_10405); succinate dehydrogenase iron-sulfur subunit: KYK33_15575; succinate dehydrogenase subunit C: KYK33_15580; succinate dehydrogenase subunit D: KYK33_15585.
Step 9: Fumarate <=> (S)-Malate. (S)-Malate <=> Fumarate + H2O (R01082, EC 4.2.1.2). Catalysed by fumarate hydratase, class I: KYK33_09330; fumarate hydratase, class II: fumC (KYK33_15935).
Step 10: (S)-Malate <=> Oxaloacetate. (S)-Malate + NAD+ <=> Oxaloacetate + NADH + H+ (R00342, EC 1.1.1.37). Catalysed by malate dehydrogenase: mdh (KYK33_17370).

Reaction sequence 4 (genes listed for only part of it):
Step 1: GTP <=> Formamidopyrimidine nucleoside triphosphate. GTP + H2O <=> Formamidopyrimidine nucleoside triphosphate (R00428, EC 3.5.4.16). Catalysed by GTP cyclohydrolase IA: folE (KYK33_12995).
Step 2: Formamidopyrimidine nucleoside triphosphate <=> 2,5-Diaminopyrimidine nucleoside triphosphate. Formamidopyrimidine nucleoside triphosphate + H2O <=> 2,5-Diaminopyrimidine nucleoside triphosphate + Formate (R05046, EC 3.5.4.16). Catalysed by GTP cyclohydrolase IA: folE.
Step 3: 2,5-Diaminopyrimidine nucleoside triphosphate <=> 2,5-Diamino-6-(5'-triphosphoryl-3',4'-trihydroxy-2'-oxopentyl)-amino-4-oxopyrimidine (R05048, EC 3.5.4.16). Catalysed by GTP cyclohydrolase IA: folE.
Step 4: 2,5-Diamino-6-(5'-triphosphoryl-3',4'-trihydroxy-2'-oxopentyl)-amino-4-oxopyrimidine <=> 7,8-Dihydroneopterin 3'-triphosphate. 7,8-Dihydroneopterin 3'-triphosphate + H2O <=> 2,5-Diamino-6-(5'-triphosphoryl-3',4'-trihydroxy-2'-oxopentyl)-amino-4-oxopyrimidine (R04639, EC 3.5.4.16). Catalysed by GTP cyclohydrolase IA: folE.
Step 5: 7,8-Dihydroneopterin 3'-triphosphate <=> Dihydroneopterin phosphate. Reaction R04638. No gene is listed for this step.
Step 6: Dihydroneopterin phosphate <=> 7,8-Dihydroneopterin. Reaction R04621. No gene is listed for this step.
  Alternative to steps 5-6: 7,8-Dihydroneopterin 3'-triphosphate <=> 7,8-Dihydroneopterin. 7,8-Dihydroneopterin 3'-triphosphate + 3 H2O <=> 7,8-Dihydroneopterin + 3 Orthophosphate (R04620, EC 3.1.3.1). Catalysed by alkaline phosphatase: KYK33_07840, KYK33_07845.
Step 7: 7,8-Dihydroneopterin <=> 6-(Hydroxymethyl)-7,8-dihydropterin. 7,8-Dihydroneopterin <=> Glycolaldehyde + 6-(Hydroxymethyl)-7,8-dihydropterin (R03504, EC 4.1.2.25). Catalysed by 7,8-dihydroneopterin aldolase/epimerase/oxygenase: folB (KYK33_02690).
Step 8: 6-(Hydroxymethyl)-7,8-dihydropterin <=> 6-Hydroxymethyl-7,8-dihydropterin diphosphate. ATP + 6-(Hydroxymethyl)-7,8-dihydropterin <=> AMP + 6-Hydroxymethyl-7,8-dihydropterin diphosphate (R03503, EC 2.7.6.3). Catalysed by 2-amino-4-hydroxy-6-hydroxymethyldihydropteridine diphosphokinase: KYK33_00915, folK (KYK33_02685), folK (KYK33_04100).
Step 9: From the product of step 7: 6-(Hydroxymethyl)-7,8-dihydropterin <=> Dihydropteroate. 6-(Hydroxymethyl)-7,8-dihydropterin + 4-Aminobenzoate <=> Dihydropteroate + H2O (R03066, EC 2.5.1.15). Catalysed by dihydropteroate synthase: folP (KYK33_05575).
Step 10: From the product of step 8: 6-Hydroxymethyl-7,8-dihydropterin diphosphate <=> Dihydropteroate. 6-Hydroxymethyl-7,8-dihydropterin diphosphate + 4-Aminobenzoate <=> Diphosphate + Dihydropteroate (R03067, EC 2.5.1.15). Catalysed by dihydropteroate synthase: folP.
Step 11: Dihydropteroate <=> Dihydrofolate. ATP + Dihydropteroate + L-Glutamate <=> ADP + Orthophosphate + Dihydrofolate (R02237, EC 6.3.2.12, 6.3.2.17). Catalysed by dihydrofolate synthase / folylpolyglutamate synthase: folC (KYK33_08575).
Step 12: Dihydrofolate <=> Tetrahydrofolate. Tetrahydrofolate + NAD+ <=> Dihydrofolate + NADH + H+ (R00936, EC 1.5.1.3). Catalysed by dihydrofolate reductase: folA (KYK33_05045); dihydromonapterin reductase / dihydrofolate reductase: KYK33_00910. Alternatively: Tetrahydrofolate + NADP+ <=> Dihydrofolate + NADPH + H+ (R00939, EC 1.5.1.3). Catalysed by dihydrofolate reductase: folA; dihydromonapterin reductase / dihydrofolate reductase: KYK33_00910.

Reaction sequence 5:
Step 1: Pyruvate <=> (S)-2-Acetolactate. (S)-2-Acetolactate + CO2 <=> 2 Pyruvate (R00226, EC 2.2.1.6). Catalysed by acetolactate synthase I/II/III large subunit: ilvG (KYK33_00560), KYK33_16305; acetolactate synthase I/III small subunit: ilvN (KYK33_16300); acetolactate synthase II small subunit: ilvM (KYK33_00565).
Step 2: (S)-2-Acetolactate <=> 3-Hydroxy-3-methyl-2-oxobutanoic acid (R05071, EC 1.1.1.86). Catalysed by ketol-acid reductoisomerase: ilvC (KYK33_00460).
Step 3: 3-Hydroxy-3-methyl-2-oxobutanoic acid => (R)-2,3-Dihydroxy-3-methylbutanoate. (R)-2,3-Dihydroxy-3-methylbutanoate + NADP+ <=> 3-Hydroxy-3-methyl-2-oxobutanoic acid + NADPH + H+ (R04440, EC 1.1.1.86). Catalysed by ketol-acid reductoisomerase: ilvC.
  Alternative to steps 2-3: (S)-2-Acetolactate => (R)-2,3-Dihydroxy-3-methylbutanoate. (R)-2,3-Dihydroxy-3-methylbutanoate + NADP+ <=> (S)-2-Acetolactate + NADPH + H+ (R04439, EC 1.1.1.86). Catalysed by ketol-acid reductoisomerase: ilvC.
Step 4: (R)-2,3-Dihydroxy-3-methylbutanoate <=> 3-Methyl-2-oxobutanoic acid. (R)-2,3-Dihydroxy-3-methylbutanoate <=> 3-Methyl-2-oxobutanoic acid + H2O (R04441, EC 4.2.1.9). Catalysed by dihydroxy-acid dehydratase: ilvD (KYK33_00575).
Step 5: 3-Methyl-2-oxobutanoic acid <=> L-Valine. L-Valine + 2-Oxoglutarate <=> 3-Methyl-2-oxobutanoic acid + L-Glutamate (R01214, EC 2.6.1.42). Catalysed by branched-chain amino acid aminotransferase: KYK33_00570.
Step 6: New starting compound: 2-Oxobutanoate <=> (S)-2-Aceto-2-hydroxybutanoate. Pyruvate + 2-Oxobutanoate <=> (S)-2-Aceto-2-hydroxybutanoate + CO2 (R08648, EC 2.2.1.6). Catalysed by acetolactate synthase I/II/III large subunit: ilvG, KYK33_16305; acetolactate synthase I/III small subunit: ilvN; acetolactate synthase II small subunit: ilvM.
Step 7: (S)-2-Aceto-2-hydroxybutanoate <=> (R)-3-Hydroxy-3-methyl-2-oxopentanoate (R05069, EC 1.1.1.86). Catalysed by ketol-acid reductoisomerase: ilvC.
Step 8: (R)-3-Hydroxy-3-methyl-2-oxopentanoate => (R)-2,3-Dihydroxy-3-methylpentanoate. (R)-2,3-Dihydroxy-3-methylpentanoate + NADP+ <=> (R)-3-Hydroxy-3-methyl-2-oxopentanoate + NADPH + H+ (R05068, EC 1.1.1.86). Catalysed by ketol-acid reductoisomerase: ilvC.
Step 9: (R)-2,3-Dihydroxy-3-methylpentanoate <=> (S)-3-Methyl-2-oxopentanoic acid. (R)-2,3-Dihydroxy-3-methylpentanoate <=> (S)-3-Methyl-2-oxopentanoic acid + H2O (R05070, EC 4.2.1.9). Catalysed by dihydroxy-acid dehydratase: ilvD.
Step 10: (S)-3-Methyl-2-oxopentanoic acid <=> L-Isoleucine. L-Isoleucine + 2-Oxoglutarate <=> (S)-3-Methyl-2-oxopentanoic acid + L-Glutamate (R02199, EC 2.6.1.42). Catalysed by branched-chain amino acid aminotransferase: KYK33_00570.

Reaction sequence 6:
Step 1: alpha-D-Glucose <=> alpha-D-Glucose 6-phosphate. ATP + alpha-D-Glucose <=> ADP + alpha-D-Glucose 6-phosphate (R01786, EC 2.7.1.2). Catalysed by glucokinase: glk (KYK33_13980). Alternatively: Polyphosphate + alpha-D-Glucose <=> Polyphosphate + alpha-D-Glucose 6-phosphate (R02189, EC 2.7.1.63). Catalysed by polyphosphate glucokinase: KYK33_16120.
Step 2: alpha-D-Glucose 6-phosphate <=> D-Fructose 6-phosphate (R13199, EC 5.3.1.9). Catalysed by glucose-6-phosphate isomerase: pgi (KYK33_00465).
Step 3: D-Fructose 6-phosphate <=> D-Fructose 1,6-bisphosphate. ATP + D-Fructose 6-phosphate <=> ADP + D-Fructose 1,6-bisphosphate (R00756, EC 2.7.1.11). Catalysed by 6-phosphofructokinase 1: pfkA (KYK33_10950).
Step 4: D-Fructose 1,6-bisphosphate <=> Glycerone phosphate + D-Glyceraldehyde 3-phosphate (R01068, EC 4.1.2.13). Catalysed by fructose-bisphosphate aldolase, class II: fbaA (KYK33_16805).
Step 5: Glycerone phosphate <=> D-Glyceraldehyde 3-phosphate. D-Glyceraldehyde 3-phosphate <=> Glycerone phosphate (R01015, EC 5.3.1.1). Catalysed by triosephosphate isomerase (TIM): tpiA (KYK33_05585), tpiA (KYK33_10945).
Step 6: D-Glyceraldehyde 3-phosphate <=> 3-Phospho-D-glyceroyl phosphate. D-Glyceraldehyde 3-phosphate + Orthophosphate + NAD+ <=> 3-Phospho-D-glyceroyl phosphate + NADH + H+ (R01061, EC 1.2.1.12). Catalysed by glyceraldehyde 3-phosphate dehydrogenase (phosphorylating): gap (KYK33_03735), KYK33_05305.
Step 7: 3-Phospho-D-glyceroyl phosphate <=> 3-Phospho-D-glycerate. ATP + 3-Phospho-D-glycerate <=> ADP + 3-Phospho-D-glyceroyl phosphate (R01512, EC 2.7.2.3). Catalysed by phosphoglycerate kinase: KYK33_16810.
Step 8: 3-Phospho-D-glycerate <=> 2-Phospho-D-glycerate. 2-Phospho-D-glycerate <=> 3-Phospho-D-glycerate (R01518, EC 5.4.2.12). Catalysed by 2,3-bisphosphoglycerate-independent phosphoglycerate mutase: gpmM (KYK33_18665).
Step 9: 2-Phospho-D-glycerate <=> Phosphoenolpyruvate. 2-Phospho-D-glycerate <=> Phosphoenolpyruvate + H2O (R00658, EC 4.2.1.11). Catalysed by enolase 1/2/3: eno (KYK33_16645).
Step 10: Phosphoenolpyruvate <=> Pyruvate. ATP + Pyruvate <=> ADP + Phosphoenolpyruvate (R00200, EC 2.7.1.40). Catalysed by pyruvate kinase: pyk (KYK33_00245), pykF (KYK33_06540), pyk (KYK33_13990).

Reaction sequence 7:
Step 1: L-Glutamate <=> L-Glutamyl-tRNA(Glu). tRNA(Glu) + L-Glutamate + ATP <=> L-Glutamyl-tRNA(Glu) + Diphosphate + AMP (R05578, EC 6.1.1.17). Catalysed by glutamyl-tRNA synthetase: gltX (KYK33_04315).
Step 2: L-Glutamyl-tRNA(Glu) <=> (S)-4-Amino-5-oxopentanoate. L-Glutamyl-tRNA(Glu) + NADPH + H+ <=> (S)-4-Amino-5-oxopentanoate + tRNA(Glu) + NADP+ (R04109, EC 1.2.1.70). Catalysed by glutamyl-tRNA reductase: hemA (KYK33_15250).
Step 3: (S)-4-Amino-5-oxopentanoate <=> 5-Aminolevulinate. 5-Aminolevulinate <=> (S)-4-Amino-5-oxopentanoate (R02272, EC 5.4.3.8). Catalysed by glutamate-1-semialdehyde 2,1-aminomutase: hemL (KYK33_04155).
Step 4: 5-Aminolevulinate <=> Porphobilinogen. 2 5-Aminolevulinate <=> Porphobilinogen + 2 H2O (R00036, EC 4.2.1.24). Catalysed by porphobilinogen synthase: hemB (KYK33_19835).
Step 5: Porphobilinogen <=> Hydroxymethylbilane. 4 Porphobilinogen + H2O <=> Hydroxymethylbilane + 4 Ammonia (R00084, EC 2.5.1.61). Catalysed by hydroxymethylbilane synthase: hemC (KYK33_01450).
Step 6: Hydroxymethylbilane <=> Uroporphyrinogen III. Hydroxymethylbilane <=> Uroporphyrinogen III + H2O (R03165, EC 4.2.1.75). Catalysed by uroporphyrinogen-III synthase: KYK33_01445.

Name of this pathway: Metabolic pathways - Aeromonas rivuli
KEGG pathway ariv01100
Class: Pathway map
